# Metabolic pathways - Xanthomonas axonopodis Xac29-1 (part 4 of 8)
KEGG pathway xao01100
Organism: Xanthomonas axonopodis Xac29-1 (Prokaryotes > Bacteria > other Gammaproteobacteria > Xanthomonas)
Genes are placed on KEGG's reference pathway by orthology. The organism may not use every step.
Only part of this genome's gene assignments is listed here.

[Proline degradation, proline => glutamate (module M00970, complete in this genome)]
3) L-Glutamate 5-semialdehyde <=> L-Glutamate. L-Glutamate 5-semialdehyde + NADP+ + H2O <=> L-Glutamate + NADPH + H+ (R13148, EC 1.2.1.88). Catalysed by RHH-type transcriptional regulator, proline utilization regulon repressor / proline dehydrogenase / delta 1-pyrroline-5-carboxylate dehydrogenase: XAC29_19765.

[UDP-GlcA/GalA biosynthesis, UDP-Glc => UDP-GlcA => UDP-GalA (module M00999, complete in this genome)]
1) UDP-glucose <=> UDP-glucuronate. UDP-glucose + H2O + 2 NAD+ <=> UDP-glucuronate + 2 NADH + 2 H+ (R00286, EC 1.1.1.22). Catalysed by UDPglucose 6-dehydrogenase: XAC29_07825, XAC29_18230.
2) UDP-glucuronate <=> UDP-D-galacturonate (R01385, EC 5.1.3.6). Catalysed by UDP-glucuronate 4-epimerase: XAC29_19825.

[UDP-Galf biosynthesis, UDP-Glc => UDP-Galf (module M01004, complete in this genome)]
1) UDP-glucose <=> UDP-alpha-D-galactose (R00291, EC 5.1.3.2). Catalysed by UDP-glucose 4-epimerase: XAC29_19005.
2) UDP-alpha-D-galactose <=> UDP-alpha-D-galactofuranose (R00505, EC 5.4.99.9). Catalysed by UDP-galactopyranose mutase: XAC29_19015.

[Reductive pentose phosphate cycle (Calvin cycle) (module M00165, partly present)]
1) CO2 + D-Ribulose 1,5-bisphosphate <=> 3-Phospho-D-glycerate. Reaction R00024.
2) 3-Phospho-D-glycerate <=> 3-Phospho-D-glyceroyl phosphate. Reaction R01512 (pgk), as in step 7 of module M00001.
3) 3-Phospho-D-glyceroyl phosphate <=> D-Glyceraldehyde 3-phosphate. Reaction R01061 (gapA), as in step 6 of module M00001.
4) D-Glyceraldehyde 3-phosphate <=> Glycerone phosphate. Reaction R01015 (tpiA), as in step 5 of module M00001.
5) D-Glyceraldehyde 3-phosphate + Glycerone phosphate <=> D-Fructose 1,6-bisphosphate. Reaction R01068 (XAC29_17040), as in step 4 of module M00001.
6) D-Fructose 1,6-bisphosphate <=> D-Fructose 6-phosphate. D-Fructose 1,6-bisphosphate + H2O <=> D-Fructose 6-phosphate + Orthophosphate (R00762, EC 3.1.3.11). Catalysed by fructose-1,6-bisphosphatase I: XAC29_00620.
7) D-Fructose 6-phosphate + D-Glyceraldehyde 3-phosphate <=> D-Erythrose 4-phosphate + D-Xylulose 5-phosphate. Reaction R01067 (XAC29_17185), as in step 8 of module M00004.
8) D-Erythrose 4-phosphate + Glycerone phosphate <=> Sedoheptulose 1,7-bisphosphate. Sedoheptulose 1,7-bisphosphate <=> Glycerone phosphate + D-Erythrose 4-phosphate (R01829, EC 4.1.2.13). Catalysed by fructose-bisphosphate aldolase, class I: XAC29_17040.
9) From the product of step 7: D-Erythrose 4-phosphate + D-Fructose 6-phosphate <=> Sedoheptulose 7-phosphate + D-Glyceraldehyde 3-phosphate. Reaction R08575 (XAC29_04595), as in step 7 of module M00004.
10) From the product of step 8: Sedoheptulose 1,7-bisphosphate <=> Sedoheptulose 7-phosphate. Reaction R01845.
11) Sedoheptulose 7-phosphate + D-Glyceraldehyde 3-phosphate <=> D-Ribose 5-phosphate + D-Xylulose 5-phosphate. Reaction R01641 (XAC29_17185), as in step 6 of module M00004.
12) D-Ribose 5-phosphate <=> D-Ribulose 5-phosphate. Reaction R01056 (XAC29_17375, XAC29_00870), as in step 5 of module M00004.
13) From the product of step 11: D-Xylulose 5-phosphate <=> D-Ribulose 5-phosphate. Reaction R01529 (XAC29_02420), as in step 4 of module M00004.
14) D-Ribulose 5-phosphate <=> D-Ribulose 1,5-bisphosphate. Reaction R01523.

[KDO2-lipid A biosynthesis, Raetz pathway, LpxL-LpxM type (module M00060, partly present)]
1) UDP-N-acetyl-alpha-D-glucosamine <=> UDP-3-O-(3-hydroxytetradecanoyl)-N-acetylglucosamine. (3R)-3-Hydroxytetradecanoyl-[acyl-carrier protein] + UDP-N-acetyl-alpha-D-glucosamine <=> Acyl-carrier protein + UDP-3-O-(3-hydroxytetradecanoyl)-N-acetylglucosamine (R04567, EC 2.3.1.129). Catalysed by UDP-N-acetylglucosamine acyltransferase: XAC29_07115.
2) UDP-3-O-(3-hydroxytetradecanoyl)-N-acetylglucosamine <=> UDP-3-O-(3-hydroxytetradecanoyl)-D-glucosamine. UDP-3-O-(3-hydroxytetradecanoyl)-N-acetylglucosamine + H2O <=> UDP-3-O-(3-hydroxytetradecanoyl)-D-glucosamine + Acetate (R04587, EC 3.5.1.108). Catalysed by UDP-3-O-[3-hydroxymyristoyl] N-acetylglucosamine deacetylase: lpxC (XAC29_04005).
3) UDP-3-O-(3-hydroxytetradecanoyl)-D-glucosamine <=> UDP-2,3-bis(3-hydroxytetradecanoyl)glucosamine. UDP-3-O-(3-hydroxytetradecanoyl)-D-glucosamine + (3R)-3-Hydroxytetradecanoyl-[acyl-carrier protein] <=> UDP-2,3-bis(3-hydroxytetradecanoyl)glucosamine + Acyl-carrier protein (R04550, EC 2.3.1.191). Catalysed by UDP-3-O-[3-hydroxymyristoyl] glucosamine N-acyltransferase: lpxD (XAC29_07125).
4) UDP-2,3-bis(3-hydroxytetradecanoyl)glucosamine <=> Lipid X. UDP-2,3-bis(3-hydroxytetradecanoyl)glucosamine + H2O <=> UMP + Lipid X (R04549, EC 3.6.1.54). Catalysed by UDP-2,3-diacylglucosamine hydrolase: XAC29_05245.
5) UDP-2,3-bis(3-hydroxytetradecanoyl)glucosamine + Lipid X <=> Lipid A disaccharide. UDP-2,3-bis(3-hydroxytetradecanoyl)glucosamine + Lipid X <=> UDP + Lipid A disaccharide (R04606, EC 2.4.1.182). Catalysed by lipid-A-disaccharide synthase: lpxB (XAC29_07110).
6) Lipid A disaccharide <=> 2,3,2'3'-Tetrakis(3-hydroxytetradecanoyl)-D-glucosaminyl-1,6-beta-D-glucosamine 1,4'-bisphosphate. ATP + Lipid A disaccharide <=> ADP + 2,3,2'3'-Tetrakis(3-hydroxytetradecanoyl)-D-glucosaminyl-1,6-beta-D-glucosamine 1,4'-bisphosphate (R04657, EC 2.7.1.130). Catalysed by tetraacyldisaccharide 4'-kinase: lpxK (XAC29_10565).
7) 2,3,2'3'-Tetrakis(3-hydroxytetradecanoyl)-D-glucosaminyl-1,6-beta-D-glucosamine 1,4'-bisphosphate <=> 3-Deoxy-D-manno-octulosonyl-lipid IV(A). 2,3,2'3'-Tetrakis(3-hydroxytetradecanoyl)-D-glucosaminyl-1,6-beta-D-glucosamine 1,4'-bisphosphate + CMP-3-deoxy-D-manno-octulosonate <=> 3-Deoxy-D-manno-octulosonyl-lipid IV(A) + CMP (R04658, EC 2.4.99.12). Catalysed by 3-deoxy-D-manno-octulosonic-acid transferase: XAC29_17640.
8) 3-Deoxy-D-manno-octulosonyl-lipid IV(A) <=> KDO2-lipid IVA. 3-Deoxy-D-manno-octulosonyl-lipid IV(A) + CMP-3-deoxy-D-manno-octulosonate <=> KDO2-lipid IVA + CMP (R05074, EC 2.4.99.13). Catalysed by 3-deoxy-D-manno-octulosonic-acid transferase: XAC29_17640.
9) KDO2-lipid IVA <=> Lauroyl-KDO2-lipid IV(A). Dodecanoyl-[acyl-carrier protein] + KDO2-lipid IVA <=> Lauroyl-KDO2-lipid IV(A) + Acyl-carrier protein (R05146, EC 2.3.1.241). Catalysed by Kdo2-lipid IVA lauroyltransferase/acyltransferase: XAC29_17645, XAC29_19260.
10) Lauroyl-KDO2-lipid IV(A) <=> KDO2-lipid A. Reaction R05075.

[Lysine biosynthesis, succinyl-DAP pathway, aspartate => lysine (module M00016, partly present)]
1) L-Aspartate <=> 4-Phospho-L-aspartate. Reaction R00480 (thrA, XAC29_14800), as in step 1 of module M00018.
2) 4-Phospho-L-aspartate <=> L-Aspartate 4-semialdehyde. Reaction R02291 (XAC29_13885), as in step 2 of module M00018.
3) L-Aspartate 4-semialdehyde <=> (2S,4S)-4-Hydroxy-2,3,4,5-tetrahydrodipicolinate. L-Aspartate 4-semialdehyde + Pyruvate <=> (2S,4S)-4-Hydroxy-2,3,4,5-tetrahydrodipicolinate + H2O (R10147, EC 4.3.3.7). Catalysed by 4-hydroxy-tetrahydrodipicolinate synthase: XAC29_08850.
4) (2S,4S)-4-Hydroxy-2,3,4,5-tetrahydrodipicolinate <=> 2,3,4,5-Tetrahydrodipicolinate. 2,3,4,5-Tetrahydrodipicolinate + NAD+ + H2O <=> (2S,4S)-4-Hydroxy-2,3,4,5-tetrahydrodipicolinate + NADH + H+ (R04198, EC 1.17.1.8). Catalysed by 4-hydroxy-tetrahydrodipicolinate reductase: XAC29_09375. Alternatively: 2,3,4,5-Tetrahydrodipicolinate + NADP+ + H2O <=> (2S,4S)-4-Hydroxy-2,3,4,5-tetrahydrodipicolinate + NADPH + H+ (R04199, EC 1.17.1.8). Catalysed by 4-hydroxy-tetrahydrodipicolinate reductase: XAC29_09375.
5) 2,3,4,5-Tetrahydrodipicolinate <=> N-Succinyl-2-L-amino-6-oxoheptanedioate. Succinyl-CoA + 2,3,4,5-Tetrahydrodipicolinate + H2O <=> CoA + N-Succinyl-2-L-amino-6-oxoheptanedioate (R04365, EC 2.3.1.117). Catalysed by 2,3,4,5-tetrahydropyridine-2,6-dicarboxylate N-succinyltransferase: dapD (XAC29_07220).
6) N-Succinyl-2-L-amino-6-oxoheptanedioate <=> N-Succinyl-LL-2,6-diaminoheptanedioate. Reaction R04475.
7) N-Succinyl-LL-2,6-diaminoheptanedioate <=> LL-2,6-Diaminoheptanedioate. N-Succinyl-LL-2,6-diaminoheptanedioate + H2O <=> Succinate + LL-2,6-Diaminoheptanedioate (R02734, EC 3.5.1.18). Catalysed by succinyl-diaminopimelate desuccinylase: XAC29_07230.
8) LL-2,6-Diaminoheptanedioate <=> meso-2,6-Diaminoheptanedioate (R02735, EC 5.1.1.7). Catalysed by diaminopimelate epimerase: dapF (XAC29_03220).
9) meso-2,6-Diaminoheptanedioate <=> L-Lysine. meso-2,6-Diaminoheptanedioate <=> L-Lysine + CO2 (R00451, EC 4.1.1.20). Catalysed by diaminopimelate decarboxylase: XAC29_16185; bifunctional diaminopimelate decarboxylase / aspartate kinase: XAC29_14800.

[Reductive citrate cycle (Arnon-Buchanan cycle) (module M00173, partly present)]
1) Acetyl-CoA <=> Pyruvate. Reaction R01196 or R10866.
2) Pyruvate <=> Phosphoenolpyruvate. ATP + Pyruvate + H2O <=> AMP + Phosphoenolpyruvate + Orthophosphate (R00199, EC 2.7.9.2). Catalysed by pyruvate, water dikinase: XAC29_10340.
3) Phosphoenolpyruvate <=> Oxaloacetate. Orthophosphate + Oxaloacetate <=> H2O + Phosphoenolpyruvate + CO2 (R00345, EC 4.1.1.31). Catalysed by phosphoenolpyruvate carboxylase: XAC29_04110.
4) Oxaloacetate <=> (S)-Malate. Reaction R00342 (XAC29_05090), as in step 8 of module M00982.
5) (S)-Malate <=> Fumarate. Reaction R01082 (XAC29_07365, fumC), as in step 7 of module M00982.
6) Fumarate <=> Succinate. Reaction R02164 (sdhA, sdhB), as in step 6 of module M00982.
7) Succinate <=> Succinyl-CoA. ATP + Succinate + CoA <=> ADP + Orthophosphate + Succinyl-CoA (R00405, EC 6.2.1.5). Catalysed by succinyl-CoA synthetase alpha subunit: XAC29_16480; succinyl-CoA synthetase beta subunit: sucC (XAC29_16485).
8) Succinyl-CoA <=> 2-Oxoglutarate. Reaction R01197.
9) 2-Oxoglutarate <=> Isocitrate. Reaction R00267 (XAC29_19490), as in step 3 of module M00010.
10) Isocitrate <=> cis-Aconitate. Reaction R01900 (XAC29_09515, XAC29_09500), as in step 2 of module M00010.
11) cis-Aconitate <=> Citrate. Reaction R01325 (XAC29_09515, XAC29_09500), as in step 2 of module M00010.
12) Citrate <=> (3S)-Citryl-CoA. Reaction R01322.
13) (3S)-Citryl-CoA <=> Oxaloacetate + Acetyl-CoA. Reaction R00354.

[Methionine biosynthesis, aspartate => homoserine => methionine (module M00017, partly present)]
1) L-Aspartate <=> 4-Phospho-L-aspartate. Reaction R00480 (thrA, XAC29_14800), as in step 1 of module M00018.
2) 4-Phospho-L-aspartate <=> L-Aspartate 4-semialdehyde. Reaction R02291 (XAC29_13885), as in step 2 of module M00018.
3) L-Aspartate 4-semialdehyde <=> L-Homoserine. Reaction R01773 (XAC29_15455, thrA), as in step 3 of module M00018. Alternatively: Reaction R01775 (XAC29_15455, thrA), as in step 3 of module M00018.
4) L-Homoserine <=> O-Succinyl-L-homoserine. Succinyl-CoA + L-Homoserine <=> CoA + O-Succinyl-L-homoserine (R01777, EC 2.3.1.46). Catalysed by homoserine O-acetyltransferase/O-succinyltransferase: XAC29_15470.
5) O-Succinyl-L-homoserine <=> L-Cystathionine. Reaction R03260.
6) From the product of step 3: L-Homoserine <=> O-Phospho-L-homoserine. Reaction R01771 (XAC29_09160), as in step 4 of module M00018.
7) O-Phospho-L-homoserine <=> L-Cystathionine. Reaction R13363.
8) L-Cystathionine <=> L-Homocysteine. Reaction R01286.
9) L-Homocysteine <=> L-Methionine. 5-Methyltetrahydrofolate + L-Homocysteine <=> Tetrahydrofolate + L-Methionine (R00946, EC 2.1.1.13). Catalysed by 5-methyltetrahydrofolate--homocysteine methyltransferase: XAC29_07865, XAC29_07870. Alternatively: 5-Methyltetrahydropteroyltri-L-glutamate + L-Homocysteine <=> Tetrahydropteroyltri-L-glutamate + L-Methionine (R04405, EC 2.1.1.14). Catalysed by 5-methyltetrahydropteroyltriglutamate--homocysteine methyltransferase: XAC29_01725.

[C5 isoprenoid biosynthesis, non-mevalonate pathway (module M00096, partly present)]
1) D-Glyceraldehyde 3-phosphate + Pyruvate <=> 1-Deoxy-D-xylulose 5-phosphate. Pyruvate + D-Glyceraldehyde 3-phosphate <=> 1-Deoxy-D-xylulose 5-phosphate + CO2 (R05636, EC 2.2.1.7). Catalysed by 1-deoxy-D-xylulose-5-phosphate synthase: XAC29_13060.
2) 1-Deoxy-D-xylulose 5-phosphate <=> 2-C-Methyl-D-erythritol 4-phosphate. 2-C-Methyl-D-erythritol 4-phosphate + NADP+ <=> 1-Deoxy-D-xylulose 5-phosphate + NADPH + H+ (R05688, EC 1.1.1.267). Catalysed by 1-deoxy-D-xylulose-5-phosphate reductoisomerase: XAC29_07145.
3) 2-C-Methyl-D-erythritol 4-phosphate <=> 4-(Cytidine 5'-diphospho)-2-C-methyl-D-erythritol. 2-C-Methyl-D-erythritol 4-phosphate + CTP <=> 4-(Cytidine 5'-diphospho)-2-C-methyl-D-erythritol + Diphosphate (R05633, EC 2.7.7.60). Catalysed by 2-C-methyl-D-erythritol 4-phosphate cytidylyltransferase: ispD (XAC29_08670).
4) 4-(Cytidine 5'-diphospho)-2-C-methyl-D-erythritol <=> 2-Phospho-4-(cytidine 5'-diphospho)-2-C-methyl-D-erythritol. 4-(Cytidine 5'-diphospho)-2-C-methyl-D-erythritol + ATP <=> 2-Phospho-4-(cytidine 5'-diphospho)-2-C-methyl-D-erythritol + ADP (R05634, EC 2.7.1.148). Catalysed by 4-diphosphocytidyl-2-C-methyl-D-erythritol kinase: ipk (XAC29_04820).
5) 2-Phospho-4-(cytidine 5'-diphospho)-2-C-methyl-D-erythritol <=> 2-C-Methyl-D-erythritol 2,4-cyclodiphosphate. 2-Phospho-4-(cytidine 5'-diphospho)-2-C-methyl-D-erythritol <=> 2-C-Methyl-D-erythritol 2,4-cyclodiphosphate + CMP (R05637, EC 4.6.1.12). Catalysed by 2-C-methyl-D-erythritol 2,4-cyclodiphosphate synthase: ispF (XAC29_08675).
6) 2-C-Methyl-D-erythritol 2,4-cyclodiphosphate <=> 1-Hydroxy-2-methyl-2-butenyl 4-diphosphate. 2-C-Methyl-D-erythritol 2,4-cyclodiphosphate + 2 Reduced ferredoxin <=> 1-Hydroxy-2-methyl-2-butenyl 4-diphosphate + H2O + 2 Oxidized ferredoxin (R08689, EC 1.17.7.1). Catalysed by (E)-4-hydroxy-3-methylbut-2-enyl-diphosphate synthase: ispG (XAC29_09035). Alternatively: 1-Hydroxy-2-methyl-2-butenyl 4-diphosphate + H2O + Oxidized flavodoxin <=> 2-C-Methyl-D-erythritol 2,4-cyclodiphosphate + Reduced flavodoxin (R10859, EC 1.17.7.3). Catalysed by (E)-4-hydroxy-3-methylbut-2-enyl-diphosphate synthase: ispG.
7) 1-Hydroxy-2-methyl-2-butenyl 4-diphosphate <=> Isopentenyl diphosphate. 1-Hydroxy-2-methyl-2-butenyl 4-diphosphate + 2 Reduced ferredoxin + 2 H+ <=> Isopentenyl diphosphate + 2 Oxidized ferredoxin + H2O (R05884, EC 1.17.7.4). Catalysed by 4-hydroxy-3-methylbut-2-en-1-yl diphosphate reductase: ispH (XAC29_06315).
8) Isopentenyl diphosphate <=> Dimethylallyl diphosphate. Reaction R01123.

[Pimeloyl-ACP biosynthesis, BioC-BioH pathway, malonyl-ACP => pimeloyl-ACP (module M00572, partly present)]
1) Malonyl-[acyl-carrier protein] <=> Malonyl-[acp] methyl ester. S-Adenosyl-L-methionine + Malonyl-[acyl-carrier protein] <=> S-Adenosyl-L-homocysteine + Malonyl-[acp] methyl ester (R09543, EC 2.1.1.197). Catalysed by malonyl-CoA O-methyltransferase: XAC29_01975, XAC29_08550.
2) Malonyl-[acp] methyl ester <=> 3-Ketoglutaryl-[acp] methyl ester. Malonyl-[acp] methyl ester + Malonyl-[acyl-carrier protein] <=> 3-Ketoglutaryl-[acp] methyl ester + CO2 + Acyl-carrier protein (R10115, EC 2.3.1.179, 2.3.1.41). Catalysed by 3-oxoacyl-[acyl-carrier-protein] synthase I: XAC29_18460, XAC29_20585; 3-oxoacyl-[acyl-carrier-protein] synthase II: XAC29_05675.
3) 3-Ketoglutaryl-[acp] methyl ester <=> 3-Hydroxyglutaryl-[acp] methyl ester. 3-Ketoglutaryl-[acp] methyl ester + NADPH + H+ <=> 3-Hydroxyglutaryl-[acp] methyl ester + NADP+ (R10116, EC 1.1.1.100). Catalysed by 3-oxoacyl-[acyl-carrier protein] reductase: XAC29_00420, XAC29_01980, fabG, XAC29_10755.
4) 3-Hydroxyglutaryl-[acp] methyl ester <=> Enoylglutaryl-[acp] methyl ester. 3-Hydroxyglutaryl-[acp] methyl ester <=> Enoylglutaryl-[acp] methyl ester + H2O (R10117, EC 4.2.1.59). Catalysed by 3-hydroxyacyl-[acyl-carrier-protein] dehydratase: fabZ.
5) Enoylglutaryl-[acp] methyl ester <=> Glutaryl-[acp] methyl ester. Reaction R10118.
6) Glutaryl-[acp] methyl ester <=> 3-Ketopimeloyl-[acp] methyl ester. Glutaryl-[acp] methyl ester + Malonyl-[acyl-carrier protein] <=> 3-Ketopimeloyl-[acp] methyl ester + CO2 + Acyl-carrier protein (R10119, EC 2.3.1.179, 2.3.1.41). Catalysed by 3-oxoacyl-[acyl-carrier-protein] synthase I: XAC29_18460, XAC29_20585; 3-oxoacyl-[acyl-carrier-protein] synthase II: XAC29_05675.
7) 3-Ketopimeloyl-[acp] methyl ester <=> 3-Hydroxypimeloyl-[acp] methyl ester. 3-Ketopimeloyl-[acp] methyl ester + NADPH + H+ <=> 3-Hydroxypimeloyl-[acp] methyl ester + NADP+ (R10120, EC 1.1.1.100). Catalysed by 3-oxoacyl-[acyl-carrier protein] reductase: XAC29_00420, XAC29_01980, fabG, XAC29_10755.
8) 3-Hydroxypimeloyl-[acp] methyl ester <=> Enoylpimeloyl-[acp] methyl ester. 3-Hydroxypimeloyl-[acp] methyl ester <=> Enoylpimeloyl-[acp] methyl ester + H2O (R10121, EC 4.2.1.59). Catalysed by 3-hydroxyacyl-[acyl-carrier-protein] dehydratase: fabZ.
9) Enoylpimeloyl-[acp] methyl ester <=> Pimeloyl-[acyl-carrier protein] methyl ester. Reaction R10122.
10) Pimeloyl-[acyl-carrier protein] methyl ester <=> Pimeloyl-[acyl-carrier protein]. Pimeloyl-[acyl-carrier protein] methyl ester + H2O <=> Pimeloyl-[acyl-carrier protein] + Methanol (R09725, EC 3.1.1.85). Catalysed by pimeloyl-[acyl-carrier protein] methyl ester esterase: XAC29_01985.

[Ubiquinone biosynthesis, prokaryotes, chorismate (+ polyprenyl-PP) => ubiquinol (module M00117, partly present)]
1) Chorismate <=> 4-Hydroxybenzoate. 4-Hydroxybenzoate + Pyruvate <=> Chorismate (R01302, EC 4.1.3.40). Catalysed by chorismate lyase / 3-hydroxybenzoate synthase: XAC29_20670.
2) 4-Hydroxybenzoate + all-trans-Polyprenyl diphosphate <=> 4-Hydroxy-3-polyprenylbenzoate. all-trans-Polyprenyl diphosphate + 4-Hydroxybenzoate <=> 4-Hydroxy-3-polyprenylbenzoate + Diphosphate (R05000, EC 2.5.1.39). Catalysed by 4-hydroxybenzoate polyprenyltransferase: ubiA (XAC29_02010).
3) 4-Hydroxy-3-polyprenylbenzoate <=> 2-Polyprenylphenol. Reaction R04985.
4) 2-Polyprenylphenol <=> 2-Polyprenyl-6-hydroxyphenol. Reaction R08768.
5) 2-Polyprenyl-6-hydroxyphenol <=> 2-Polyprenyl-6-methoxyphenol. 2-Polyprenyl-6-hydroxyphenol + S-Adenosyl-L-methionine <=> 2-Polyprenyl-6-methoxyphenol + S-Adenosyl-L-homocysteine (R08769, EC 2.1.1.222). Catalysed by 2-polyprenyl-6-hydroxyphenyl methylase / 3-demethylubiquinone-9 3-methyltransferase: XAC29_12045.
6) 2-Polyprenyl-6-methoxyphenol <=> 2-Methoxy-6-all-trans-polyprenyl-1,4-benzoquinol. 2-Polyprenyl-6-methoxyphenol + Oxygen <=> 2-Methoxy-6-all-trans-polyprenyl-1,4-benzoquinol + H2O (R12658, EC 1.14.13.-). Catalysed by 2-octaprenyl-6-methoxyphenol hydroxylase: XAC29_04440.
7) 2-Methoxy-6-all-trans-polyprenyl-1,4-benzoquinol <=> 5-Methoxy-2-methyl-3-(all-trans-polyprenyl)benzene-1,4-diol. S-Adenosyl-L-methionine + 2-Methoxy-6-all-trans-polyprenyl-1,4-benzoquinol <=> S-Adenosyl-L-homocysteine + 5-Methoxy-2-methyl-3-(all-trans-polyprenyl)benzene-1,4-diol (R09737, EC 2.1.1.201). Catalysed by demethylmenaquinone methyltransferase / 2-methoxy-6-polyprenyl-1,4-benzoquinol methylase: ubiE (XAC29_03265).
8) 5-Methoxy-2-methyl-3-(all-trans-polyprenyl)benzene-1,4-diol <=> 3-Demethylubiquinol. 5-Methoxy-2-methyl-3-(all-trans-polyprenyl)benzene-1,4-diol + Reduced acceptor + Oxygen <=> 3-Demethylubiquinol + Acceptor + H2O (R12067, EC 1.14.99.60). Catalysed by 3-demethoxyubiquinol 3-hydroxylase: XAC29_04445; 3-demethoxyubiquinol 3-hydroxylase: XAC29_02485.
9) 3-Demethylubiquinol <=> Ubiquinol. S-Adenosyl-L-methionine + 3-Demethylubiquinol <=> S-Adenosyl-L-homocysteine + Ubiquinol (R12657, EC 2.1.1.64). Catalysed by 2-polyprenyl-6-hydroxyphenyl methylase / 3-demethylubiquinone-9 3-methyltransferase: XAC29_12045.

[Arginine biosynthesis, glutamate => acetylcitrulline => arginine (module M00845, partly present)]
1) L-Glutamate <=> N-Acetyl-L-glutamate. Acetyl-CoA + L-Glutamate <=> CoA + N-Acetyl-L-glutamate (R00259, EC 2.3.1.1). Catalysed by bifunctional N-acetylglutamate synthase/kinase: XAC29_11900.
2) N-Acetyl-L-glutamate <=> N-Acetyl-L-glutamate 5-phosphate. ATP + N-Acetyl-L-glutamate <=> ADP + N-Acetyl-L-glutamate 5-phosphate (R02649, EC 2.7.2.8). Catalysed by bifunctional N-acetylglutamate synthase/kinase: XAC29_11900.
3) N-Acetyl-L-glutamate 5-phosphate <=> N-Acetyl-L-glutamate 5-semialdehyde. N-Acetyl-L-glutamate 5-semialdehyde + Orthophosphate + NADP+ <=> N-Acetyl-L-glutamate 5-phosphate + NADPH + H+ (R03443, EC 1.2.1.38). Catalysed by N-acetyl-gamma-glutamyl-phosphate reductase: argC (XAC29_11890).
4) N-Acetyl-L-glutamate 5-semialdehyde <=> N-Acetylornithine. Reaction R02283.
5) N-Acetylornithine + Carbamoyl phosphate <=> N-Acetyl-L-citrulline. Carbamoyl phosphate + N-Acetylornithine <=> Orthophosphate + N-Acetyl-L-citrulline (R07245, EC 2.1.3.9). Catalysed by N-acetylornithine carbamoyltransferase: XAC29_11920.
6) N-Acetyl-L-citrulline <=> L-Citrulline. N-Acetyl-L-citrulline + H2O <=> Acetate + L-Citrulline (R09107, EC 3.5.1.16). Catalysed by acetylornithine deacetylase: XAC29_11905.
7) L-Citrulline + L-Aspartate <=> N-(L-Arginino)succinate. ATP + L-Citrulline + L-Aspartate <=> AMP + Diphosphate + N-(L-Arginino)succinate (R01954, EC 6.3.4.5). Catalysed by argininosuccinate synthase: XAC29_11915.
8) N-(L-Arginino)succinate <=> L-Arginine + Fumarate. N-(L-Arginino)succinate <=> Fumarate + L-Arginine (R01086, EC 4.3.2.1). Catalysed by argininosuccinate lyase: XAC29_11885.

[De novo pyrimidine biosynthesis, glutamine (+ PRPP) => UMP (module M00051, partly present)]
1) L-Glutamine <=> Carbamoyl phosphate. 2 ATP + L-Glutamine + HCO3- + H2O <=> 2 ADP + Orthophosphate + L-Glutamate + Carbamoyl phosphate (R00575, EC 6.3.5.5). Catalysed by carbamoyl-phosphate synthase large subunit: carB (XAC29_09390); carbamoyl-phosphate synthase small subunit: XAC29_09380.
2) Carbamoyl phosphate <=> N-Carbamoyl-L-aspartate. Carbamoyl phosphate + L-Aspartate <=> Orthophosphate + N-Carbamoyl-L-aspartate (R01397, EC 2.1.3.2). Catalysed by aspartate carbamoyltransferase catalytic subunit: pyrB (XAC29_14825).
3) N-Carbamoyl-L-aspartate <=> (S)-Dihydroorotate. (S)-Dihydroorotate + H2O <=> N-Carbamoyl-L-aspartate (R01993, EC 3.5.2.3). Catalysed by dihydroorotase: XAC29_11960.
4) (S)-Dihydroorotate <=> Orotate. (S)-Dihydroorotate + Quinone <=> Orotate + Hydroquinone (R01868, EC 1.3.5.2). Catalysed by dihydroorotate dehydrogenase: XAC29_09070.
5) Orotate + 5-Phospho-alpha-D-ribose 1-diphosphate <=> Orotidine 5'-phosphate. Orotidine 5'-phosphate + Diphosphate <=> Orotate + 5-Phospho-alpha-D-ribose 1-diphosphate (R01870, EC 2.4.2.10). Catalysed by orotate phosphoribosyltransferase: pyrE (XAC29_19800).
6) Orotidine 5'-phosphate <=> UMP. Orotidine 5'-phosphate <=> UMP + CO2 (R00965, EC 4.1.1.23). Catalysed by orotidine-5'-phosphate decarboxylase: XAC29_21565.

[NAD biosynthesis, tryptophan => quinolinate => NAD (module M00912, partly present)]
1) L-Tryptophan <=> L-Formylkynurenine. L-Tryptophan + Oxygen <=> L-Formylkynurenine (R00678, EC 1.13.11.11). Catalysed by tryptophan 2,3-dioxygenase: XAC29_02295.
2) L-Formylkynurenine <=> L-Kynurenine. Reaction R01959.
3) L-Kynurenine <=> 3-Hydroxy-L-kynurenine. L-Kynurenine + Oxygen + NADPH + H+ <=> 3-Hydroxy-L-kynurenine + NADP+ + H2O (R01960, EC 1.14.13.9). Catalysed by kynurenine 3-monooxygenase: XAC29_08065.
4) 3-Hydroxy-L-kynurenine <=> 3-Hydroxyanthranilate. Reaction R02668.
5) 3-Hydroxyanthranilate <=> 2-Amino-3-carboxymuconate semialdehyde. 3-Hydroxyanthranilate + Oxygen <=> 2-Amino-3-carboxymuconate semialdehyde (R02665, EC 1.13.11.6). Catalysed by 3-hydroxyanthranilate 3,4-dioxygenase: XAC29_08085.
6) 2-Amino-3-carboxymuconate semialdehyde <=> Quinolinate. Quinolinate + H2O <=> 2-Amino-3-carboxymuconate semialdehyde (R04293). Non-enzymatic.
7) Quinolinate <=> Nicotinate D-ribonucleotide. Nicotinate D-ribonucleotide + Diphosphate + CO2 <=> Quinolinate + 5-Phospho-alpha-D-ribose 1-diphosphate (R03348, EC 2.4.2.19). Catalysed by nicotinate-nucleotide pyrophosphorylase (carboxylating): XAC29_13660.
8) Nicotinate D-ribonucleotide <=> Deamino-NAD+. ATP + Nicotinate D-ribonucleotide <=> Diphosphate + Deamino-NAD+ (R03005, EC 2.7.7.18). Catalysed by nicotinate-nucleotide adenylyltransferase: nadD (XAC29_14165).
9) Deamino-NAD+ <=> NAD+. ATP + Deamino-NAD+ + L-Glutamine + H2O <=> AMP + Diphosphate + NAD+ + L-Glutamate (R00257, EC 6.3.5.1). Catalysed by NAD+ synthase (glutamine-hydrolysing): XAC29_16385.

[Thiamine biosynthesis, prokaryotes, AIR (+ DXP/tyrosine) => TMP/TPP (module M00127, partly present)]
1) Sulfur-carrier protein <=> Adenylyl-[sulfur-carrier protein]. Reaction R07459.
2) Adenylyl-[sulfur-carrier protein] <=> Thiocarboxy-[sulfur-carrier protein]. Reaction R07461.
3) New starting compound: L-Tyrosine <=> Iminoglycine. Reaction R10246.
4) 1-Deoxy-D-xylulose 5-phosphate + Iminoglycine + Thiocarboxy-[sulfur-carrier protein] <=> 2-[(2R,5Z)-2-Carboxy-4-methylthiazol-5(2H)-ylidene]ethyl phosphate. 1-Deoxy-D-xylulose 5-phosphate + Iminoglycine + Thiocarboxy-[sulfur-carrier protein] <=> 2-[(2R,5Z)-2-Carboxy-4-methylthiazol-5(2H)-ylidene]ethyl phosphate + Sulfur-carrier protein + 2 H2O (R10247, EC 2.8.1.10). Catalysed by thiazole synthase: thiG (XAC29_16830).
5) 2-[(2R,5Z)-2-Carboxy-4-methylthiazol-5(2H)-ylidene]ethyl phosphate <=> 2-(2-Carboxy-4-methylthiazol-5-yl)ethyl phosphate. Reaction R09977.
6) New starting compound: Aminoimidazole ribotide <=> 4-Amino-2-methyl-5-(phosphooxymethyl)pyrimidine. Aminoimidazole ribotide + S-Adenosyl-L-methionine <=> 4-Amino-2-methyl-5-(phosphooxymethyl)pyrimidine + 5'-Deoxyadenosine + L-Methionine + Formate + CO (R03472, EC 4.1.99.17). Catalysed by phosphomethylpyrimidine synthase: XAC29_17555.
7) 4-Amino-2-methyl-5-(phosphooxymethyl)pyrimidine <=> 4-Amino-5-hydroxymethyl-2-methylpyrimidine diphosphate. ATP + 4-Amino-2-methyl-5-(phosphooxymethyl)pyrimidine <=> ADP + 4-Amino-5-hydroxymethyl-2-methylpyrimidine diphosphate (R04509, EC 2.7.4.7). Catalysed by hydroxymethylpyrimidine/phosphomethylpyrimidine kinase: XAC29_08810.
8) 4-Amino-5-hydroxymethyl-2-methylpyrimidine diphosphate + 2-(2-Carboxy-4-methylthiazol-5-yl)ethyl phosphate <=> Thiamin monophosphate. 4-Amino-5-hydroxymethyl-2-methylpyrimidine diphosphate + 2-(2-Carboxy-4-methylthiazol-5-yl)ethyl phosphate <=> Thiamin monophosphate + Diphosphate + CO2 (R10712, EC 2.5.1.3). Catalysed by thiamine-phosphate pyrophosphorylase: thiE (XAC29_17395).
9) Thiamin monophosphate <=> Thiamin diphosphate. ATP + Thiamin monophosphate <=> ADP + Thiamin diphosphate (R00617, EC 2.7.4.16). Catalysed by thiamine-monophosphate kinase: XAC29_03835.

[Pyridoxal phosphate biosynthesis, erythrose-4P => pyridoxal-P (module M00124, partly present)]
1) D-Erythrose 4-phosphate <=> 4-Phospho-D-erythronate. Reaction R01825.
2) 4-Phospho-D-erythronate <=> 2-Oxo-3-hydroxy-4-phosphobutanoate. Reaction R04210.
3) 2-Oxo-3-hydroxy-4-phosphobutanoate <=> O-Phospho-4-hydroxy-L-threonine. O-Phospho-4-hydroxy-L-threonine + 2-Oxoglutarate <=> 2-Oxo-3-hydroxy-4-phosphobutanoate + L-Glutamate (R05085, EC 2.6.1.52). Catalysed by phosphoserine aminotransferase: XAC29_08300.
4) O-Phospho-4-hydroxy-L-threonine <=> 2-Amino-3-oxo-4-phosphonooxybutyrate. O-Phospho-4-hydroxy-L-threonine + NAD+ <=> 2-Amino-3-oxo-4-phosphonooxybutyrate + NADH + H+ (R05681, EC 1.1.1.262). Catalysed by 4-hydroxythreonine-4-phosphate dehydrogenase: pdxA (XAC29_04400).
5) 2-Amino-3-oxo-4-phosphonooxybutyrate <=> 3-Amino-2-oxopropyl phosphate. 2-Amino-3-oxo-4-phosphonooxybutyrate <=> 3-Amino-2-oxopropyl phosphate + CO2 (R07406, EC 1.1.1.262). Catalysed by 4-hydroxythreonine-4-phosphate dehydrogenase: pdxA.
6) 3-Amino-2-oxopropyl phosphate <=> Pyridoxine phosphate. 3-Amino-2-oxopropyl phosphate + 1-Deoxy-D-xylulose 5-phosphate <=> Pyridoxine phosphate + Orthophosphate + 2 H2O (R05838, EC 2.6.99.2). Catalysed by pyridoxine 5-phosphate synthase: XAC29_00060.
7) Pyridoxine phosphate <=> Pyridoxal phosphate. Pyridoxine phosphate + Oxygen <=> Hydrogen peroxide + Pyridoxal phosphate (R00278, EC 1.4.3.5). Catalysed by pyridoxamine 5'-phosphate oxidase: XAC29_15305.

[Purine degradation, xanthine => urea (module M00546, partly present)]
1) Xanthine <=> Urate. Reaction R02103 (XAC29_05960, XAC29_14745, XAC29_05965, XAC29_14750, XAC29_05970, XAC29_14755), as in step 7 of module M00958.
2) Urate <=> 5-Hydroxyisourate. Urate + NADH + H+ + Oxygen <=> 5-Hydroxyisourate + NAD+ + H2O (R09514, EC 1.14.13.113). Catalysed by FAD-dependent urate hydroxylase: XAC29_01520.
3) 5-Hydroxyisourate <=> 5-Hydroxy-2-oxo-4-ureido-2,5-dihydro-1H-imidazole-5-carboxylate. 5-Hydroxyisourate + H2O <=> 5-Hydroxy-2-oxo-4-ureido-2,5-dihydro-1H-imidazole-5-carboxylate (R06601, EC 3.5.2.17). Catalysed by 5-hydroxyisourate hydrolase: XAC29_01515.
4) 5-Hydroxy-2-oxo-4-ureido-2,5-dihydro-1H-imidazole-5-carboxylate <=> (S)-Allantoin. 5-Hydroxy-2-oxo-4-ureido-2,5-dihydro-1H-imidazole-5-carboxylate <=> (S)-Allantoin + CO2 (R06604, EC 4.1.1.97). Catalysed by 2-oxo-4-hydroxy-4-carboxy-5-ureidoimidazoline decarboxylase: XAC29_01525.
5) (S)-Allantoin <=> Allantoate. (S)-Allantoin + H2O <=> Allantoate (R02425, EC 3.5.2.5). Catalysed by allantoinase: XAC29_01535.
6) Allantoate <=> Urea. Reaction R02422.

[Trehalose biosynthesis, D-glucose-1P => trehalose (module M00565, partly present)]
1) D-Glucose 1-phosphate <=> ADP-glucose. Reaction R00948.
2) ADP-glucose <=> Amylose. ADP-glucose + Amylose <=> ADP + Amylose (R02421, EC 2.4.1.21). Catalysed by starch synthase: glgA (XAC29_02175).
3) Amylose <=> Starch (R02110, EC 2.4.1.18). Catalysed by 1,4-alpha-glucan branching enzyme: XAC29_00805, XAC29_02180.
